Model Exported from COBRA Toolbox (hongzhonglu/yeast_GEM_multi_omics_analysis): Cysteine and methionine metabolism
Organism: Saccharomyces cerevisiae S288C
22 reactions and 24 genes.

- 5'-S-methyl-5'-thioadenosine + phosphate → adenine + S-methyl-5-thio-alpha-D-ribose 1-phosphate in the cytoplasm. 5'-methylthioadenosine phosphorylase, encoded by MEU1 [YLR017W].
- S-methyl-5-thio-alpha-D-ribose 1-phosphate ⇌ S-methyl-5-thio-D-ribulose 1-phosphate in the cytoplasm. 5-methylthioribose-1-phosphate isomerase, encoded by MRI1 [YPR118W].
- S-methyl-5-thio-D-ribulose 1-phosphate → 5-(methylsulfanyl)-2,3-dioxopentyl phosphate + H2O in the cytoplasm. 5-methylthio-5-deoxy-D-ribulose 1-phosphate dehydratase, encoded by MDE1 [YJR024C]. MetaNetX ID curated (PR #220)
- 5-(methylsulfanyl)-2,3-dioxopentyl phosphate + 3 H2O → 4-methylthio-2-oxobutanoate + formate + 6 H+ + phosphate in the cytoplasm. 2,3-diketo-5-methylthio-1-phosphopentane degradation reaction, encoded by UTR4 [YEL038W] and ADI1 [YMR009W].
- 4-methylthio-2-oxobutanoate + L-glutamate → 2-oxoglutarate + L-methionine in the cytoplasm. 2-keto-4-methylthiobutyrate transamination, encoded by BAT1 [YHR208W] or BAT2 [YJR148W] or ARO8 [YGL202W] or ARO9 [YHR137W].
- 2-oxobutanoate + L-glutamate ⇌ 2-oxoglutarate + 2-aminobutanoate in the cytoplasm. 2-aminobutanoate:2-oxoglutarate aminotransferase, no gene assigned. added after the Biolog update (PR #149); 2-aminobutanoate_N Source
- ATP + H2O + L-methionine → diphosphate + phosphate + S-adenosyl-L-methionine in the cytoplasm. methionine adenosyltransferase, encoded by SAM2 [YDR502C] or SAM1 [YLR180W].
- H2O + N(alpha)-acetyl-L-methionine ⇌ acetate + L-methionine in the cytoplasm. N-Acyl-Aliphatic-L-Amino Acid Amidohydrolase, no gene assigned. added after the Biolog update (PR #149); N(alpha)-acetyl-L-methionine_S Source
- H2O + S-adenosyl-L-homocysteine → adenosine + L-homocysteine in the cytoplasm. adenosylhomocysteinase, encoded by SAH1 [YER043C].
- 5-methyltetrahydropteroyltri-L-glutamic acid + L-homocysteine → L-methionine + tetrahydropteroyltri-L-glutamic acid in the cytoplasm. 5-methyltetrahydropteroyltriglutamate-homocysteine S-methyltransferase, encoded by MET6 [YER091C].
- 5-methyltetrahydrofolate + L-homocysteine → L-methionine + THF in the cytoplasm. methionine synthase, encoded by MET6 [YER091C]. model.S(601,584) curated (PR #222)
- hydrogen sulfide + O-succinyl-L-homoserine ⇌ L-homocysteine + succinate in the cytoplasm. O4-succinyl-L-homoserine:hydrogen sulfide S-(3-amino-3-carboxypropyl)transferase; O-succinyl-L-homoserine succinate-lyase (adding hydrogen sulfide), encoded by STR2 [YJR130C] or HSU1 [YLL058W] or YML082W.
- L-cysteine + O-succinyl-L-homoserine ⇌ H+ + L-cystathionine + succinate in the cytoplasm. O-succinylhomoserine lyase (L-cysteine), encoded by HSU1 [YLL058W] or YML082W or CYS3 [YAL012W].
- H2O + L-cystathionine → 2-oxobutanoate + ammonium + L-cysteine in the cytoplasm. cystathionine g-lyase, encoded by CYS3 [YAL012W].
- CoA + H+ + N-acetyl-L-cysteine ⇌ acetyl-CoA + L-cysteine in the cytoplasm. Amino-Acid N-Acetyltransferase, no gene assigned.
- acetyl-CoA + L-homoserine → CoA + O-acetyl-L-homoserine in the cytoplasm. homoserine O-trans-acetylase, encoded by MET2 [YNL277W].
- hydrogen sulfide + O-acetyl-L-homoserine → acetate + L-homocysteine in the cytoplasm. O-acetylhomoserine (thiol)-lyase, encoded by MET17 [YLR303W]. model.S(601,655) curated (PR #222)
- acetyl-CoA + L-serine → CoA + O-acetyl-L-serine in the cytoplasm. serine O-acetyltransferase, encoded by ARD1 [YHR013C] and NAT1 [YDL040C] and NAT5 [YOR253W].
- H2O + O-succinyl-L-homoserine → 2-oxobutanoate + ammonium + H+ + succinate in the cytoplasm. O-Succinyl-L-homoserine succinate-lyase (deaminating; 2-oxobutanoate-forming), encoded by HSU1 [YLL058W] or YML082W. added after new annotation (PR #142) | rxnDirection curated (PR #227)
- S-sulfanyl-[L-cysteine desulfurase] + [disordered-form [Fe-S] cluster scaffold protein] → S-sulfanyl-[cysteine desulfurase]-[disordered-form scaffold protein] complex in the cytoplasm. Iron sulfur cluster assembly protein 2, mitochondrial (Iron sulfur cluster scaffold protein 2), encoded by ISU2 [YOR226C] or ISU1 [YPL135W]. added after new annotation (PR #142)
- H2O + 3-sulfino-L-alanine → H+ + L-alanine + sulphite in the cytoplasm. 3-Sulfino-L-alanine 4-carboxy-lyase, no gene assigned.
- H2O + L-cysteate → ammonium + H+ + pyruvate + sulphite in the cytoplasm. L-cysteate bisulfite-lyase (deaminating), no gene assigned.

Genes: UTR4, ADI1, BAT1, BAT2, ARO8, ARO9, MEU1, MET6, MDE1, MRI1, SAH1, CYS3, MET2, SAM2, SAM1, MET17, HSU1, YML082W, ARD1, NAT1, NAT5, ISU2, ISU1, STR2